Reactions with no subsystem in Desulfovibrio desulfuricans (strain G20) (part 3 of 5)
Subsystem of Path2Models BMID000000140766, a genome-scale metabolic model of Desulfovibrio desulfuricans (strain G20). It holds 683 reactions and 471 genes.

reaction | equation | compartment | EC | gene rule | PMID
MNXR20006_i | H2O + a crotonyl-[acp] <-> a (R)-3-hydroxybutanoyl-[acp] | intracellular | 4.2.1.59 | - | -
MNXR62733_i | H(+) + NADPH + 3-oxo-eicosatrienoyl-CoA <-> NADP(+) + 3-hydroxy-eicosatrienoyl-CoA | intracellular | 1.1.1.100 | MetaCyc_GH1L_2180_MONOMER | -
MNXR23864_i | H(+) + NADPH + a 3-oxo-hexanoyl-[acp] <-> an (R)-3-hydroxyhexanoyl-[acp] + NADP(+) | intracellular | 1.1.1.100 | - | -
MNXR23865_i | H2O + a trans hex-2-enoyl-[acp] <-> an (R)-3-hydroxyhexanoyl-[acp] | intracellular | 4.2.1.59 | - | -
MNXR20969_i | H(+) + a 3-oxo-cis-Δ9-hexadecenoyl-[acp] + NADPH <-> a 3R-hydroxy cis Δ9-hexadecenoyl-[acp] + NADP(+) | intracellular | 1.1.1.100 | - | -
MNXR20970_i | a 3R-hydroxy cis Δ9-hexadecenoyl-[acp] <-> a trans-Δ3-cis-Δ9-hexadecenoyl-[acp] + H2O | intracellular | 4.2.1.59 | - | -
MNXR62742_i | H(+) + NADPH + a 3-oxo-docosapentaenoyl [acp] <-> NADP(+) + 3R-hydroxy-docosapentaenoyl [acp] | intracellular | 1.1.1.100 | - | -
MNXR64056_i | H(+) + a cis,cis-delta7,25-3-oxo-C44:2-[acp] + NADPH <-> a cis,cis-delta7,25-3-hydroxyC44:2-[acp] + NADP(+) | intracellular | 1.1.1.100 | MetaCyc_GH1L_2180_MONOMER | -
MNXR7354_i: CoA:NADP+ oxidoreductase | H(+) + CoA-disulfide + NADPH <-> 2 CoA + NADP(+) | intracellular | 1.8.1.14 | MetaCyc_GH1L_315_MONOMER | -
MNXR64080_i | H(+) + a cis-delta5-3-oxo-C24:1-[acp] + NADPH <-> a cis-delta5-3-hydroxyC24:1-[acp] + NADP(+) | intracellular | 1.1.1.100 | - | -
MNXR64017_i | H(+) + a cis,cis-delta15,33-3-oxo-C52:2-[acp] + NADPH <-> a cis,cis-delta15,33-3-hydroxy C52:2-[acp] + NADP(+) | intracellular | 1.1.1.100 | MetaCyc_GH1L_2180_MONOMER | -
MNXR64024_i | H(+) + a cis,cis-delta5,23-3-oxo-C42:2-[acp] + NADPH <-> a cis,cis-delta5,23-3-hydroxyC42:2-[acp] + NADP(+) | intracellular | 1.1.1.100 | MetaCyc_GH1L_2180_MONOMER | -
MNXR64091_i | H(+) + a cis,cis-delta19,31-3-oxo-C50:2-[acp] + NADPH <-> a cis,cis-delta19,31-3-hydroxyC50:2-[acp] + NADP(+) | intracellular | 1.1.1.100 | MetaCyc_GH1L_2180_MONOMER | -
MNXR21510_i | H(+) + a 3-oxo-pimelyl-[acp] methyl ester + NADPH <-> a 3R-hydroxypimelyl-[acp] methyl ester + NADP(+) | intracellular | 1.1.1.100 | - | -
MNXR21511_i | a 3R-hydroxypimelyl-[acp] methyl ester <-> an enoylpimelyl-[acp] methyl ester + H2O | intracellular | 4.2.1.59 | - | -
MNXR64040_i | H(+) + a cis,cis-delta7,19-3-oxo-C38:2-[acp] + NADPH <-> a cis,cis-delta7,19-3-hydroxyC38:2-[acp] + NADP(+) | intracellular | 1.1.1.100 | MetaCyc_GH1L_2180_MONOMER | -
MNXR64074_i | H(+) + a cis,cis-delta21,39-3-oxo-C58:2-[acp] + NADPH <-> a cis,cis-delta21,39-3-hydroxyC58:2-[acp] + NADP(+) | intracellular | 1.1.1.100 | MetaCyc_GH1L_2180_MONOMER | -
MNXR64085_i | H(+) + a cis,cis-delta11,29-3-oxo-C48:2-[acp] + NADPH <-> a cis,cis-delta11,29-3-hydroxy C48:2-[acp] + NADP(+) | intracellular | 1.1.1.100 | MetaCyc_GH1L_2180_MONOMER | -
MNXR20965_i | H(+) + a 3-oxo-cis-Δ7-tetradecenoyl-[acp] + NADPH <-> a 3R-hydroxy cis Δ7-tetradecenoyl-[acp] + NADP(+) | intracellular | 1.1.1.100 | MetaCyc_GH1L_2180_MONOMER | -
MNXR20966_i | a 3R-hydroxy cis Δ7-tetradecenoyl-[acp] <-> a trans-Δ3-cis-Δ7-tetradecenoyl-[acp] + H2O | intracellular | 4.2.1.59 | - | -
MNXR23892_i | H(+) + a 3-oxo-cis-vaccenoyl-[acp] + NADPH <-> a (R)-3-hydroxy-cis-vaccenoyl-[acp] + NADP(+) | intracellular | 1.1.1.100 | - | -
MNXR23893_i | a (R)-3-hydroxy-cis-vaccenoyl-[acp] <-> a cis-vaccen-2-enoyl-[acp] + H2O | intracellular | 4.2.1.59 | - | -
MNXR64031_i | H(+) + a cis,cis-delta13,25-3-oxo-C44:2-[acp] + NADPH <-> a cis,cis-delta13,25-3-hydroxyC44:2-[acp] + NADP(+) | intracellular | 1.1.1.100 | MetaCyc_GH1L_2180_MONOMER | -
MNXR64043_i | H(+) + a cis-delta21-3-oxo-C40:1-[acp] + NADPH <-> a cis-delta21-3-hydroxyC40:1-[acp] + NADP(+) | intracellular | 1.1.1.100 | - | -
MNXR23882_i | H(+) + NADPH + a 3-oxo-palmitoyl-[acp] <-> an (R)-3-hydroxypalmitoyl-[acp] + NADP(+) | intracellular | 1.1.1.100 | - | -
MNXR20008_i | H2O + a trans hexadecenoyl-[acp] <-> an (R)-3-hydroxypalmitoyl-[acp] | intracellular | 4.2.1.59 | - | -
MNXR64021_i | H(+) + a cis-delta11-3-oxo-C30:1-[acp] + NADPH <-> a cis-delta11-3-hydroxyC30:1-[acp] + NADP(+) | intracellular | 1.1.1.100 | - | -
MNXR64035_i | H(+) + a cis-delta9-3-oxo-C28:1-[acp] + NADPH <-> a cis-delta9-3-hydroxyC28:1-[acp] + NADP(+) | intracellular | 1.1.1.100 | - | -
MNXR64079_i | H(+) + a cis,cis-delta17,29-3-oxo-C48:2-[acp] + NADPH <-> a cis,cis-delta17,29-3-hydroxyC48:2-[acp] + NADP(+) | intracellular | 1.1.1.100 | MetaCyc_GH1L_2180_MONOMER | -
MNXR19113_i: (6E)-8-oxogeraniol:NADP+ oxidoreductase | H(+) + (6E)-8-oxogeranial + NADPH <-> (6E)-8-oxogeraniol + NADP(+) | intracellular | 1.1.1.-, 1.1.1.324 | - | -
MNXR19111_i: (6E)-8-hydroxygeranial:NADP+ oxidoreductase | H(+) + (6E)-8-oxogeranial + NADPH <-> (6E)-8-hydroxygeranial + NADP(+) | intracellular | 1.1.1.-, 1.1.1.324 | - | -
MNXR7654_i: 5,6,7,8-tetrahydropteridine:NADP+ oxidoreductase | H(+) + 6,7-dihydropteridine + NADPH <-> 5,6,7,8-tetrahydropteridine + NADP(+) | intracellular | 1.5.1.34 | MetaCyc_GH1L_69_MONOMER | -
MNXR18580_i | H2O + NADP(+) + carboxyspermidine <-> H(+) + putrescine + L-aspartate 4-semialdehyde + NADPH | intracellular | 1.5.1.- | MetaCyc_GH1L_491_MONOMER | -
RXN-14023 | glycolaldehyde + H(+) + NADPH <-> ethylene glycol + NADP(+) | intracellular | - | MetaCyc_GH1L_37_MONOMER | -
MNXR5632_i | H(+) + oxalatosuccinate(3-) + NADPH <-> D-threo-isocitrate(3-) + NADP(+) | intracellular | 1.1.1.-, 1.1.1.42 | MetaCyc_GH1L_3098_MONOMER | -
MNXR444_i | H2O + cis-aconitate(3-) <-> D-threo-isocitrate(3-) | intracellular | 4.2.1.3 | MetaCyc_GH1L_1216_MONOMER | -
RXN-14047 | citrate <-> D-threo-isocitrate(3-) | intracellular | - | MetaCyc_GH1L_1216_MONOMER | -
MNXR3069_i | D-threo-isocitrate(3-) + NADP(+) <-> CO(2) + 2-oxoglutarate + NADPH | intracellular | 1.1.1.42 | MetaCyc_GH1L_3098_MONOMER | -
MNXR61606_i | 2-oxoglutarate + aromatic amino acid <-> L-glutamate + an aromatic oxo-acid | intracellular | 2.6.1.57 | MetaCyc_GH1L_530_MONOMER or MetaCyc_GH1L_1189_MONOMER | -
MNXR62712_i | H(+) + 2-oxoglutarate + an aminated amine donor <-> L-glutamate + a deaminated amine donor | intracellular | 2.6.1.- | - | -
MNXR63614_i | 2 H2O + 2 ATP + 2 L-glutamine zwitterion + cobyrinate <-> 3 H(+) + 2 ADP + 2 L-glutamate + 2 phosphate + cob(II)yrinic acid a,c diamide(4-) | intracellular | 6.3.5.11 | MetaCyc_GH1L_23_MONOMER or MetaCyc_GH1L_286_MONOMER or MetaCyc_GH1L_322_MONOMER or MetaCyc_GH1L_450_MONOMER or MetaCyc_GH1L_1376_MONOMER or MetaCyc_GH1L_2702_MONOMER or MetaCyc_GH1L_2857_MONOMER or MetaCyc_GH1L_2858_MONOMER | -
MNXR62101_i | 3 H(+) + flavin mononucleotide + 2 cob(I)yrinate a,c-diamide <-> FMNH2 + 2 cob(II)yrinic acid a,c diamide(4-) | intracellular | 1.16.8.1 | - | -
MNXR23444_i | H(+) + NADH(2-) + FMNH2 + dioxygen <-> 5,6-dimethylbenzimidazole + D-erythrose 4-phosphate(2-) + unknown + NAD(+) | intracellular | 1.14.99.40 | - | -
MNXR20946_i | inosine + chorismate(2-) + unknown <-> futalosine | intracellular | - | MetaCyc_GH1L_674_MONOMER | -
MNXR20947_i | cyclic dehypoxanthinylfutalosinate <-> unknown + 1,4-dihydroxy-6-naphthoate | intracellular | - | MetaCyc_GH1L_677_MONOMER | -
RXN-13872 | NAD(+) <-> cyclic ADP-ribose: C15H20N5O13P2 + nicotinamide | intracellular | - | - | -
RXN-13873 | cyclic ADP-ribose: C15H20N5O13P2 + H2O <-> ADP-D-ribose + H(+) | intracellular | - | - | -
MNXR61938_i | DNA + NAD(+) + (deoxynucleotides)(m) <-> AMP + beta-nicotinamide D-ribonucleotide + (deoxynucleotides)(m) | intracellular | 6.5.1.2 | MetaCyc_GH1L_1870_MONOMER | -
MNXR61937_i | diphosphate(3-) + AMP + deoxyribonucleotide <-> deoxyribonucleotide + ATP + (deoxynucleotides)(m) | intracellular | 6.5.1.1 | MetaCyc_GH1L_1870_MONOMER | -
MNXR26379_i | 2 H(+) + NADH(2-) + urate <-> 9H-xanthine + H2O + NAD(+) | intracellular | 1.17.1.4 | MetaCyc_GH1L_3153_MONOMER | -
MNXR64215_i | H2O + 2 NAD(+) + UDP-N-acetyl-alpha-D-mannosamine <-> 3 H(+) + 2 NADH(2-) + UDP-N-acetyl-beta-D-mannosaminouronate | intracellular | 1.1.1.- | MetaCyc_GH1L_2845_MONOMER | -
MNXR56888_i | H(+) + UDP + beta-D-ManNAcA-(1->4)-alpha-D-GlcNAc-1-diphospho-ditrans,octacis-undecaprenol <-> N-acetyl-D-glucosaminyldiphospho-ditrans,octacis-undecaprenol + UDP-N-acetyl-beta-D-mannosaminouronate | intracellular | 2.4.1.180 | - | -
MNXR39721_i: UDP-N-acetyl-D-glucosamine:undecaprenyl-phosphate N-acetyl-D-glucosamine phosphotransferase | UDP-N-acetyl-alpha-D-glucosamine(2-) + ditrans,octacis-undecaprenyl phosphate <-> N-acetyl-D-glucosaminyldiphospho-ditrans,octacis-undecaprenol + UMP(2-) | intracellular | 2.7.8.33 | - | -
MNXR14429_i | H(+) + 2 H(+) + UMP(2-) + 2 phosphate <-> UTP (3-) + 2 H2O | intracellular | 3.1.3.2, 3.6.1.29, 3.6.1.5 | - | -
MNXR24364_i | H2O + an oxidized flavodoxin + dUTP(3-) <-> UTP (3-) + a reduced flavodoxin | intracellular | - | - | -
RXN-13991 | a 7,8-dihydroxy-long-chain acyl-[acp]: + dioxygen + a reduced flavodoxin <-> 7-oxoheptanoyl-[acyl-carrier-protein]: + an n-alkanal + 2 H2O + an oxidized flavodoxin | intracellular | - | - | -
RXN-13834 | acyl-[acyl-carrier protein] + 2 a reduced flavodoxin + 3 dioxygen <-> a pimelyl-[acp] + an n-alkanal + 2 an oxidized flavodoxin + 3 H2O + H(+) | intracellular | - | - | -
MNXR37414_i | H(+) + a pimelyl-[acp] + L-alanine zwitterion <-> 8-amino-7-oxononanoic acid zwitterion + CO(2) + holo-[acyl-carrier protein] | intracellular | 2.3.1.47 | MetaCyc_GH1L_2385_MONOMER | -
MNXR63989_i | an octanoyl-[acp] + lipoylprotein <-> a [lipoyl-carrier protein] N6-octanoyl-L-lysine + holo-[acyl-carrier protein] | intracellular | 2.3.1.181 | MetaCyc_GH1L_2428_MONOMER | -
MNXR62756_i | a [glycine-cleavage complex H protein] N6-octanoyl-L-lysine + lipoylprotein <-> a [lipoyl-carrier protein] N6-octanoyl-L-lysine + glycine cleavage system lipoyl carrier | intracellular | 2.3.1.- | - | -
MNXR63877_i | ATP + octanoate + lipoylprotein <-> diphosphate(3-) + AMP + a [lipoyl-carrier protein] N6-octanoyl-L-lysine | intracellular | - | - | -
MNXR63990_i | 2 5'-deoxyadenosine + 2 L-methionine zwitterion + a [lipoyl-carrier protein] N6-lipoyl-L-lysine <-> 2 S-adenosyl-L-methionine + a [lipoyl-carrier protein] N6-octanoyl-L-lysine + 2 hydrogen sulfide | intracellular | 2.8.1.8 | MetaCyc_GH1L_2429_MONOMER | -
MNXR21608_i | N6-dimethyladenine1518/N6-dimethyladenine1519in 16S rRNA + 4 S-adenosyl-L-homocysteine <-> adenine1518/adenine1519 in 16S rRNA + 4 S-adenosyl-L-methionine | intracellular | 2.1.1.182 | MetaCyc_GH1L_1837_MONOMER | -
MNXR56999_i | H(+) + a 2'-O-methylguanosine18 in tRNA + S-adenosyl-L-homocysteine <-> S-adenosyl-L-methionine + a guanosine18 in tRNA | intracellular | 2.1.1.34 | MetaCyc_GH1L_1288_MONOMER | -
MNXR9219_i | 2 H(+) + S-adenosyl-L-methionine + cobalt-precorrin-7 <-> CO(2) + S-adenosyl-L-homocysteine + cobalt-precorrin-8x | intracellular | 2.1.1.196 | MetaCyc_GH1L_681_MONOMER | -
MNXR37818_i | cobalt-precorrin-8x <-> cobyrinate | intracellular | - | MetaCyc_GH1L_285_MONOMER | -
MNXR37815_i | H(+) + S-adenosyl-L-homocysteine + cobalt-precorrin-3 <-> S-adenosyl-L-methionine + cobalt-precorrin-2 | intracellular | 2.1.1.151 | MetaCyc_GH1L_2770_MONOMER | -
MNXR5286_i | H(+) + 2 S-adenosyl-L-homocysteine + precorrin-2(7-) <-> 2 S-adenosyl-L-methionine + uroporphyrinogen III(8-) | intracellular | 2.1.1.107 | MetaCyc_GH1L_2532_MONOMER | -
MNXR24277_i | S-adenosyl-L-homocysteine + a methylated ribosomal protein L11 <-> S-adenosyl-L-methionine + a non-methylated ribosomal protein L11 | intracellular | - | MetaCyc_GH1L_1240_MONOMER | -
RXN-13826 | precorrin-7: C44H52N4O14 + S-adenosyl-L-methionine <-> precorrin-8X(7-) + S-adenosyl-L-homocysteine + 2 H(+) | intracellular | - | MetaCyc_GH1L_681_MONOMER | -
RXN-13824 | precorrin-6B + S-adenosyl-L-methionine <-> precorrin-7: C44H52N4O14 + S-adenosyl-L-homocysteine + CO(2) + 3 H(+) | intracellular | - | MetaCyc_GH1L_681_MONOMER | -
MNXR37817_i | S-adenosyl-L-homocysteine + cobalt-precorrin-5A <-> S-adenosyl-L-methionine + cobalt-precorrin-4 | intracellular | 2.1.1.133 | MetaCyc_GH1L_679_MONOMER | -
MNXR37816_i | H(+) + S-adenosyl-L-methionine + cobalt-precorrin-3 <-> S-adenosyl-L-homocysteine + cobalt-precorrin-4 | intracellular | 2.1.1.131 | MetaCyc_GH1L_2839_MONOMER | -
MNXR57541_i | H(+) + S-adenosyl-L-homocysteine + N1-methylguanine9 in tRNA <-> guanine9 in tRNA + S-adenosyl-L-methionine | intracellular | 2.1.1.221 | MetaCyc_GH1L_951_MONOMER | -
MNXR57540_i | H(+) + S-adenosyl-L-homocysteine + N1-methylguanine37 in tRNA <-> guanine37 in tRNA + S-adenosyl-L-methionine | intracellular | 2.1.1.228 | MetaCyc_GH1L_951_MONOMER | -
MNXR9218_i | 2 H(+) + S-adenosyl-L-homocysteine + cobalt-precorrin-6A <-> S-adenosyl-L-methionine + cobalt-precorrin-5B | intracellular | 2.1.1.195 | MetaCyc_GH1L_682_MONOMER | -
MNXR9226_i | H2O + cobalt-precorrin-5A <-> H(+) + cobalt-precorrin-5B + acetaldehyde | intracellular | 3.7.1.12 | MetaCyc_GH1L_2839_MONOMER | -
MNXR19333_i | nitroethane + dioxygen <-> nitrite + acetaldehyde + MNXM9214_i | intracellular | 1.13.12.16 | MetaCyc_GH1L_1387_MONOMER | -
MNXR8202_i: fluoroacetaldehyde:L-threonine aldehydetransferase | 4-fluoro-L-threonine zwitterion + acetaldehyde <-> L-threonine zwitterion + fluoroacetaldehyde | intracellular | 2.2.1.8 | MetaCyc_GH1L_2183_MONOMER | -
MNXR8037_i: fluoroacetaldehyde:NAD+ oxidoreductase | H2O + fluoroacetaldehyde + NAD(+) <-> 2 H(+) + NADH(2-) + fluoroacetate | intracellular | 1.2.1.69 | - | -
MNXR23934_i | H(+) + NADH(2-) + a trans-octadec-2-enoyl-[acp] <-> a stearoyl-[acp] + NAD(+) | intracellular | 1.3.1.9 | MetaCyc_GH1L_870_MONOMER | -
MNXR23949_i | H(+) + NADH(2-) + a trans hex-2-enoyl-[acp] <-> a hexanoyl-[acp] + NAD(+) | intracellular | 1.3.1.9 | - | -
MNXR63793_i | H(+) + a hexanoyl-[acp] + malonyl-CoA <-> CoA + CO(2) + a 3-oxo-octanoyl-[acp] | intracellular | 2.3.1.41 | MetaCyc_GH1L_2179_MONOMER or MetaCyc_GH1L_2383_MONOMER | -
MNXR37881_i | CO(2) + a 3-oxo-octanoyl-[acp] + holo-[acyl-carrier protein] <-> a malonyl-[acp] + a hexanoyl-[acp] | intracellular | 2.3.1.41 | - | -
MNXR64020_i | a cis-delta11-3-oxo-C30:1-[acp] + CO(2) + holo-[acyl-carrier protein] <-> a cis-delta9-C28:1-[acp] + a malonyl-[acp] | intracellular | 2.3.1.41 | MetaCyc_GH1L_2179_MONOMER or MetaCyc_GH1L_2383_MONOMER | -
MNXR64045_i | a cis-delta5-C24:1-[acp] + a malonyl-[acp] <-> a cis-delta7-3-oxo-C26:1-[acp] + CO(2) + holo-[acyl-carrier protein] | intracellular | 2.3.1.41 | MetaCyc_GH1L_2179_MONOMER or MetaCyc_GH1L_2383_MONOMER | -
MNXR62757_i | holo-[acyl-carrier protein] + a [glycine-cleavage complex H protein] N6-octanoyl-L-lysine <-> an octanoyl-[acp] + glycine cleavage system lipoyl carrier | intracellular | 2.3.1.181 | MetaCyc_GH1L_2428_MONOMER | -
MNXR63794_i | H(+) + an octanoyl-[acp] + malonyl-CoA <-> CoA + CO(2) + a 3-oxo-decanoyl-[acp] | intracellular | 2.3.1.41 | MetaCyc_GH1L_2179_MONOMER or MetaCyc_GH1L_2383_MONOMER | -
MNXR37882_i | CO(2) + a 3-oxo-decanoyl-[acp] + holo-[acyl-carrier protein] <-> an octanoyl-[acp] + a malonyl-[acp] | intracellular | 2.3.1.41 | - | -
MNXR23950_i | H(+) + NADH(2-) + a trans oct-2-enoyl-[acp] <-> an octanoyl-[acp] + NAD(+) | intracellular | 1.3.1.9 | - | -
MNXR23952_i | H(+) + NADH(2-) + a trans dodec-2-enoyl-[acp] <-> a dodecanoyl-[acp] + NAD(+) | intracellular | 1.3.1.9 | - | -
MNXR37884_i | CO(2) + a 3-oxo-myristoyl-[acp] + holo-[acyl-carrier protein] <-> a dodecanoyl-[acp] + a malonyl-[acp] | intracellular | 2.3.1.41 | - | -
MNXR64034_i | a cis-delta11-C30:1-[acp] + a malonyl-[acp] <-> a cis-delta13-3-oxo-C32:1-[acp] + CO(2) + holo-[acyl-carrier protein] | intracellular | 2.3.1.41 | MetaCyc_GH1L_2179_MONOMER or MetaCyc_GH1L_2383_MONOMER | -
MNXR64047_i | a cis-delta13-C32:1-[acp] + a malonyl-[acp] <-> a cis-delta15-3-oxo-C34:1-[acp] + CO(2) + holo-[acyl-carrier protein] | intracellular | 2.3.1.41 | MetaCyc_GH1L_2179_MONOMER or MetaCyc_GH1L_2383_MONOMER | -
MNXR64038_i | a cis-docos-3-enoyl-[acp] + a malonyl-[acp] <-> a cis-delta5-3-oxo-C24:1-[acp] + CO(2) + holo-[acyl-carrier protein] | intracellular | 2.3.1.41 | MetaCyc_GH1L_2179_MONOMER or MetaCyc_GH1L_2383_MONOMER | -
MNXR61508_i | CO(2) + a 3-oxoacyl-[acp] + holo-[acyl-carrier protein] <-> a malonyl-[acp] + acyl-[acyl-carrier protein] | intracellular | 2.3.1.41 | MetaCyc_GH1L_2179_MONOMER or MetaCyc_GH1L_2383_MONOMER | -
MNXR24531_i | CoA + CO(2) + a 3-oxo-behenoyl-[acp] <-> icosanoyl-CoA(4-) + a malonyl-[acp] | intracellular | 2.3.1.41 | MetaCyc_GH1L_2179_MONOMER or MetaCyc_GH1L_2383_MONOMER | -
MNXR47463_i | CO(2) + an acetoacetyl-[acp] + holo-[acyl-carrier protein] <-> acetyl-[acyl-carrier protein] + a malonyl-[acp] | intracellular | 2.3.1.41 | - | -
MNXR37883_i | CO(2) + a 3-oxo-dodecanoyl-[acp] + holo-[acyl-carrier protein] <-> a decanoyl-[acp] + a malonyl-[acp] | intracellular | 2.3.1.41 | - | -
MNXR63795_i | H(+) + a decanoyl-[acp] + malonyl-CoA <-> CoA + CO(2) + a 3-oxo-dodecanoyl-[acp] | intracellular | 2.3.1.41 | MetaCyc_GH1L_2179_MONOMER or MetaCyc_GH1L_2383_MONOMER | -
MNXR18581_i | H(+) + carboxyspermidine <-> spermidine(3+) + CO(2) | intracellular | 4.1.1.- | MetaCyc_GH1L_492_MONOMER | -
MNXR22886_i | H(+) + 3-methyl-2-oxobutanoate <-> CO(2) + isobutyraldehyde | intracellular | 4.1.1.72 | MetaCyc_GH1L_2087_MONOMER | -
MNXR22890_i | H(+) + NADH(2-) + isobutyraldehyde <-> isobutanol + NAD(+) | intracellular | 1.1.1.1 | MetaCyc_GH1L_1009_MONOMER or MetaCyc_GH1L_2731_MONOMER or MetaCyc_GH1L_2787_MONOMER or MetaCyc_GH1L_2918_MONOMER or MetaCyc_GH1L_3139_MONOMER or MetaCyc_GH1L_3149_MONOMER | -
MNXR23948_i | H(+) + NADH(2-) + a crotonyl-[acp] <-> a butyryl-[acp] + NAD(+) | intracellular | 1.3.1.9 | MetaCyc_GH1L_870_MONOMER | -
MNXR63792_i | H(+) + a butyryl-[acp] + malonyl-CoA <-> CoA + CO(2) + a 3-oxo-hexanoyl-[acp] | intracellular | 2.3.1.41 | MetaCyc_GH1L_2179_MONOMER or MetaCyc_GH1L_2383_MONOMER | -
MNXR37880_i | CO(2) + a 3-oxo-hexanoyl-[acp] + holo-[acyl-carrier protein] <-> a butyryl-[acp] + a malonyl-[acp] | intracellular | 2.3.1.41 | - | -
MNXR64018_i | a cis-delta19-C38:1-[acp] + a malonyl-[acp] <-> a cis-delta21-3-oxo-C40:1-[acp] + CO(2) + holo-[acyl-carrier protein] | intracellular | 2.3.1.41 | - | -
MNXR64033_i | a cis-delta7-C26:1-[acp] + a malonyl-[acp] <-> a cis-delta9-3-oxo-C28:1-[acp] + CO(2) + holo-[acyl-carrier protein] | intracellular | 2.3.1.41 | - | -
MNXR38093_i | H(+) + UDP-2,3-bis(3-hydroxytetradecanoyl)-D-glucosamine(2-) + holo-[acyl-carrier protein] <-> UDP-3-O-[(3R)-3-hydroxytetradecanoyl]-D-glucosamine(1-) + an (3R)-3-hydroxymyristoyl-[acp] | intracellular | 2.3.1.191 | MetaCyc_GH1L_1185_MONOMER | -
MNXR23879_i | H2O + a trans tetradec-2-enoyl-[acp] <-> an (3R)-3-hydroxymyristoyl-[acp] | intracellular | 4.2.1.59 | MetaCyc_GH1L_1186_MONOMER | -
MNXR64016_i | a cis,cis-delta13,31-C50:2-[acp] + a malonyl-[acp] <-> a cis,cis-delta15,33-3-oxo-C52:2-[acp] + CO(2) + holo-[acyl-carrier protein] | intracellular | 2.3.1.179 | MetaCyc_GH1L_2182_MONOMER | -
MNXR64070_i | a cis,cis-delta11,23-3-oxo-C42:2-[acp] + CO(2) + holo-[acyl-carrier protein] <-> a cis,cis-delta9,21-C40:2-[acp] + a malonyl-[acp] | intracellular | 2.3.1.179 | MetaCyc_GH1L_2182_MONOMER | -
MNXR64081_i | a cis,cis-delta3,21-C40:2-[acp] + a malonyl-[acp] <-> a cis,cis-delta5,23-3-oxo-C42:2-[acp] + CO(2) + holo-[acyl-carrier protein] | intracellular | 2.3.1.179 | MetaCyc_GH1L_2182_MONOMER | -
MNXR64090_i | a cis,cis-delta15,33-C52:2-[acp] + a malonyl-[acp] <-> a cis,cis-delta17,35-3-oxo-C54:2-[acp] + CO(2) + holo-[acyl-carrier protein] | intracellular | 2.3.1.179 | MetaCyc_GH1L_2182_MONOMER | -
MNXR64030_i | a cis,cis-delta3,15-C34:2-[acp] + a malonyl-[acp] <-> a cis,cis-delta5,17-3-oxo-C36:2-[acp] + CO(2) + holo-[acyl-carrier protein] | intracellular | 2.3.1.179 | MetaCyc_GH1L_2182_MONOMER | -
MNXR64046_i | a cis,cis-delta11,23-C42:2-[acp] + a malonyl-[acp] <-> a cis,cis-delta13,25-3-oxo-C44:2-[acp] + CO(2) + holo-[acyl-carrier protein] | intracellular | 2.3.1.179 | MetaCyc_GH1L_2182_MONOMER | -
MNXR64060_i | a cis,cis-delta13,25-C44:2-[acp] + a malonyl-[acp] <-> a cis,cis-delta15,27-3-oxo-C46:2-[acp] + CO(2) + holo-[acyl-carrier protein] | intracellular | 2.3.1.179 | MetaCyc_GH1L_2182_MONOMER | -
MNXR64087_i | a cis,cis-delta17,29-C48:2-[acp] + a malonyl-[acp] <-> a cis,cis-delta19,31-3-oxo-C50:2-[acp] + CO(2) + holo-[acyl-carrier protein] | intracellular | 2.3.1.179 | MetaCyc_GH1L_2182_MONOMER | -
MNXR64055_i | a cis,cis-delta17,35-C54:2-[acp] + a malonyl-[acp] <-> a cis,cis-delta19,37-3-oxo-C56:2-[acp] + CO(2) + holo-[acyl-carrier protein] | intracellular | 2.3.1.179 | MetaCyc_GH1L_2182_MONOMER | -
MNXR64023_i | a cis,cis-delta7,19-C38:2-[acp] + a malonyl-[acp] <-> a cis,cis-delta9,21-3-oxo-C40:2-[acp] + CO(2) + holo-[acyl-carrier protein] | intracellular | 2.3.1.179 | MetaCyc_GH1L_2182_MONOMER | -
MNXR64010_i | a cis,cis-delta11,29-C48:2-[acp] + a malonyl-[acp] <-> a cis,cis-delta13,31-3-oxo-C50:2-[acp] + CO(2) + holo-[acyl-carrier protein] | intracellular | 2.3.1.179 | MetaCyc_GH1L_2182_MONOMER | -
MNXR64076_i | a cis,cis-delta15,27-C46:2-[acp] + a malonyl-[acp] <-> a cis,cis-delta17,29-3-oxo-C48:2-[acp] + CO(2) + holo-[acyl-carrier protein] | intracellular | 2.3.1.179 | MetaCyc_GH1L_2182_MONOMER | -
MNXR64048_i | a cis,cis-delta5,23-C42:2-[acp] + a malonyl-[acp] <-> a cis,cis-delta7,25-3-oxo-C44:2-[acp] + CO(2) + holo-[acyl-carrier protein] | intracellular | 2.3.1.179 | MetaCyc_GH1L_2182_MONOMER | -
MNXR64088_i | a cis,cis-delta5,17-C36:2-[acp] + a malonyl-[acp] <-> a cis,cis-delta7,19-3-oxo-C38:2-[acp] + CO(2) + holo-[acyl-carrier protein] | intracellular | 2.3.1.179 | MetaCyc_GH1L_2182_MONOMER | -
MNXR64071_i | a malonyl-[acp] + a cis,cis-delta19-37-C56:2-[acp] <-> a cis,cis-delta21,39-3-oxo-C58:2-[acp] + CO(2) + holo-[acyl-carrier protein] | intracellular | 2.3.1.179 | MetaCyc_GH1L_2182_MONOMER | -
MNXR64082_i | a cis,cis-delta11,29-3-oxo-C48:2-[acp] + CO(2) + holo-[acyl-carrier protein] <-> a cis,cis-delta9,27-C46:2-[acp] + a malonyl-[acp] | intracellular | 2.3.1.179 | MetaCyc_GH1L_2182_MONOMER | -
MNXR64069_i | a cis,cis-delta7,25-C44:2-[acp] + a malonyl-[acp] <-> a cis,cis-delta9,27-3-oxo-C46:2-[acp] + CO(2) + holo-[acyl-carrier protein] | intracellular | 2.3.1.179 | MetaCyc_GH1L_2182_MONOMER | -
MNXR62017_i | H(+) + holo-[acyl-carrier protein] + malonyl-CoA <-> CoA + a malonyl-[acp] | intracellular | 2.3.1.39 | MetaCyc_GH1L_2054_MONOMER | -
MNXR62640_i | 2 H(+) + 2-Methyl-4-amino-5-hydroxymethylpyrimidine diphosphate + 2-(2-carboxy-4-methylthiazol-5-yl)ethyl phosphate <-> diphosphate(3-) + CO(2) + thiamine(1+) monophosphate(2-) | intracellular | 2.5.1.3 | MetaCyc_GH1L_1192_MONOMER or MetaCyc_GH1L_1359_MONOMER | -
MNXR62231_i | 2-Hydroxymuconate semialdehyde + CO(2) <-> H(+) + H(+) + 2-hydroxy-5-carboxymuconate-6-semialdehyde | intracellular | - | - | -
MNXR21085_i | H(+) + 2-hydroxy-5-carboxymuconate-6-semialdehyde <-> 3,4-dihydroxybenzoate + dioxygen | intracellular | - | - | -
RXN-13836 | a 7-hydroxy-long-chain acyl-[acp]: + a reduced flavodoxin + dioxygen <-> a 7,8-dihydroxy-long-chain acyl-[acp]: + an oxidized flavodoxin + H2O | intracellular | - | - | -
MNXR24363_i | H2O + dCTP(3-) + an oxidized flavodoxin <-> a reduced flavodoxin + CTP(3-) | intracellular | - | - | -
MNXR24365_i | H2O + dATP + an oxidized flavodoxin <-> ATP + a reduced flavodoxin | intracellular | - | - | -
MNXR24366_i | H2O + dGTP(3-) + an oxidized flavodoxin <-> a reduced flavodoxin + GTP | intracellular | - | - | -
MNXR49917_i | S-adenosyl-L-methionine + a reduced flavodoxin + a [formate C acetyltransferase]-glycine <-> a [formate C acetyltransferase]-glycin -2-yl radical + a flavodoxin semiquinone + 5'-deoxyadenosine + L-methionine zwitterion | intracellular | 1.97.1.4 | MetaCyc_GH1L_1097_MONOMER or MetaCyc_GH1L_2724_MONOMER or MetaCyc_GH1L_2930_MONOMER | -
MNXR61474_i | thioredoxin + a protein-L-methionine-(R)-S-oxide <-> thioredoxin disulfide + H2O + L-methionine zwitterion | intracellular | 1.8.4.12 | MetaCyc_GH1L_598_MONOMER or MetaCyc_GH1L_865_MONOMER | -
MNXR63596_i | thioredoxin + a protein-L-methionine-(S)-S-oxide <-> thioredoxin disulfide + H2O + L-methionine zwitterion | intracellular | 1.8.4.11 | MetaCyc_GH1L_864_MONOMER or MetaCyc_GH1L_2229_MONOMER | -
MNXR61744_i | H2O + a protein with N-terminal methionine <-> L-methionine zwitterion + a peptide | intracellular | 3.4.11.18 | MetaCyc_GH1L_2003_MONOMER | -
MNXR8095_i: S-adenosyl-L-methionine:fluoride adenosyltransferase | 5'-deoxy-5'-fluoroadenosine + L-methionine zwitterion <-> S-adenosyl-L-methionine + fluoride | intracellular | 2.5.1.63 | - | -
MNXR49698_i | S-adenosyl-L-homocysteine + a methylated methyl acceptor <-> S-adenosyl-L-methionine + a demethylated methyl acceptor | intracellular | 2.1.1.- | - | -
MNXR19359_i: R02961 | H(+) + DNA-6-Methyl-Amino-Purines + S-adenosyl-L-homocysteine <-> DNA-Adenines + S-adenosyl-L-methionine | intracellular | 2.1.1.72 | MetaCyc_GH1L_787_MONOMER or MetaCyc_GH1L_1693_MONOMER or MetaCyc_GH1L_2243_MONOMER or MetaCyc_GH1L_3058_MONOMER or MetaCyc_GH1L_3060_MONOMER | -
MNXR19361_i | H(+) + S-adenosyl-L-homocysteine + a protein L-β-isoaspartate α-methyl ester <-> S-adenosyl-L-methionine + a [protein]-L-β-isoaspartate | intracellular | 2.1.1.77 | MetaCyc_GH1L_1855_MONOMER | -
MNXR36765_i | 2 H(+) + precorrin-4(8-) + S-adenosyl-L-homocysteine <-> S-adenosyl-L-methionine + precorrin-3B | intracellular | 2.1.1.131 | MetaCyc_GH1L_2839_MONOMER | -